Pathway: Protein export - Bacillus sp. FCW2
KEGG pathway bafc03060
Organism: Bacillus sp. FCW2 (Prokaryotes > Bacteria > Bacilli > Bacillus)
Derived from the reference map by orthology, which does not show that the pathway is active here.
Only part of this genome's gene assignments is listed here.
Class: Genetic Information Processing > Folding, sorting and degradation

The protein export is the active transport of proteins from the cytoplasm to the exterior of the cell, or to the periplasmic compartment in Gram-negative bacteria. The sec dependent pathway is the general protein export system that transports newly synthesized proteins into or across the cell membrane. The translocation channel is formed from a conserved trimeric membrane protein complex, called the Sec61/SecY complex. The twin-arginine translocation (Tat) pathway is another protein transport system that transports folded proteins in bacteria, archaea, and chloroplasts. Many Tat systems comprise three functionally different membrane proteins, TatA, TatB, and TatC, but TatA and TatE seem to have overlapping functions, with TatA having by far the more important role.

## Genes
* ffs (K3G25_20450): signal recognition particle 4.5S RNA [K01983]
* secA (K3G25_11880): preprotein translocase subunit SecA [K03070; EC 7.4.2.8]
* secE (K3G25_19255): preprotein translocase subunit SecE [K03073]
* secG (K3G25_17035): preprotein translocase subunit SecG [K03075]
* secY (K3G25_19075): preprotein translocase subunit SecY [K03076]
* lepB (K3G25_00935): signal peptidase I [K03100; EC 3.4.21.89]
* lepB (K3G25_02880): signal peptidase I [K03100; EC 3.4.21.89]
* lepB (K3G25_06750): signal peptidase I [K03100; EC 3.4.21.89]
* lspA (K3G25_10105): signal peptidase II [K03101; EC 3.4.23.36]
* ffh (K3G25_09835): signal recognition particle subunit SRP54 [K03106; EC 3.6.5.4]
* ftsY (K3G25_09850): fused signal recognition particle receptor [K03110]
* tatC (K3G25_15115): sec-independent protein translocase protein TatC [K03118]
* tatC (K3G25_15615): sec-independent protein translocase protein TatC [K03118]
* yajC (K3G25_05005): preprotein translocase subunit YajC [K03210]
* yidC (K3G25_06370): YidC/Oxa1 family membrane protein insertase [K03217]
* spoIIIJ (K3G25_10335): YidC/Oxa1 family membrane protein insertase [K03217]
* secDF (K3G25_05030): SecD/SecF fusion protein [K12257]
